One subsystem of 272944.4 (emmamglass/PATHGENN), a genome-scale metabolic model of Rickettsia conorii str. Malish 7: 4 reactions and 4 genes.
The model file names no subsystems; reactions are grouped by the subsystem or pathway that their identifiers have in BiGG, VMH, KEGG or MetaCyc, so a group may be only a fragment of its pathway.
The model names genes by KEGG entries, such as rco:RC0226. These are probably homologs, not this organism's own genes.

1. 2-oxoacid dehydrogenase family protein, EC 2.3.1.61
   Glutaryl-CoA + Dihydrolipoamide ⇌ S-Glutaryldihydrolipoamide-E + CoA + H+  (cytosol)
   Genes: rco:RC0226

2. 2-Oxoglutarate Dehydrogenase E1 Component, Putative / Oxoglutarate Decarboxylase, Putative / Alpha-Ketoglutaric Dehydrogenase, Putative, EC 1.2.4.2
   2-Oxoadipate + Lipoamide ⇌ CO2 + S-Glutaryldihydrolipoamide-E  (cytosol)
   Genes: rfe:RF_1092 or rco:RC0227

3. glutarate-semialdehyde:NAD+ oxidoreductase, EC 1.2.1.20
   5-Oxopentanoate + H2O + NAD ⇌ Glutarate + NADH + 2 H+  (cytosol)
   Genes: rco:RC0621

4. Lysine Decarboxylase, EC 4.1.1.18
   L-Lysine + H+ → CO2 + Cadaverine  (cytosol)

Genes: rco:RC0226, rfe:RF_1092, rco:RC0227, rco:RC0621

Subsystem: Lysine degradation